A KEGG organism pathway
Organism: Granulicatella elegans (Prokaryotes > Bacteria > Bacilli > Granulicatella) (part 2 of 3)
Projected from a reference pathway through KEGG orthologs, so not all of it need apply to this organism.

Further reactions:
Uridine <=> alpha-D-Ribose 1-phosphate. Uridine + Orthophosphate <=> Uracil + alpha-D-Ribose 1-phosphate (R01876, EC 2.4.2.3). Catalysed by uridine phosphorylase: udp (LK443_05260).
Guanosine <=> alpha-D-Ribose 1-phosphate. Guanosine + Orthophosphate <=> Guanine + alpha-D-Ribose 1-phosphate (R02147, EC 2.4.2.1). Catalysed by purine-nucleoside phosphorylase: LK443_08680; purine-nucleoside phosphorylase: deoD (LK443_07445).
5-Amino-6-(5'-phospho-D-ribitylamino)uracil <=> 5-Amino-6-(1-D-ribitylamino)uracil. 5-Amino-6-(5'-phospho-D-ribitylamino)uracil + H2O <=> 5-Amino-6-(1-D-ribitylamino)uracil + Orthophosphate (R07280, EC 3.1.3.104). Catalysed by 5-amino-6-(5-phospho-D-ribitylamino)uracil phosphatase: LK443_07005.
Riboflavin <=> FMN. ATP + Riboflavin <=> ADP + FMN (R00549, EC 2.7.1.26). Catalysed by riboflavin kinase / FMN adenylyltransferase: ribF (LK443_07815).
FMN <=> FAD. ATP + FMN <=> Diphosphate + FAD (R00161, EC 2.7.7.2). Catalysed by riboflavin kinase / FMN adenylyltransferase: ribF.
Adenylyl-[sulfur-carrier protein] <=> Thiocarboxy-[sulfur-carrier protein]. [Enzyme]-S-sulfanylcysteine + Adenylyl-[sulfur-carrier protein] + Reduced acceptor <=> AMP + Thiocarboxy-[sulfur-carrier protein] + [Enzyme]-cysteine + Acceptor (R07461, EC 2.8.1.4). Catalysed by tRNA uracil 4-sulfurtransferase: thiI (LK443_07105).
4-Amino-5-hydroxymethyl-2-methylpyrimidine diphosphate + 2-(2-Carboxy-4-methylthiazol-5-yl)ethyl phosphate <=> Thiamin monophosphate. 4-Amino-5-hydroxymethyl-2-methylpyrimidine diphosphate + 2-(2-Carboxy-4-methylthiazol-5-yl)ethyl phosphate <=> Thiamin monophosphate + Diphosphate + CO2 (R10712, EC 2.5.1.3). Catalysed by thiamine-phosphate pyrophosphorylase: thiE.
N-Acetyl-L-2-amino-6-oxopimelate <=> N6-Acetyl-LL-2,6-diaminoheptanedioate. N6-Acetyl-LL-2,6-diaminoheptanedioate + 2-Oxoglutarate <=> N-Acetyl-L-2-amino-6-oxopimelate + L-Glutamate (R04467, EC 2.6.1.-). Catalysed by aminotransferase: LK443_04010.
L-Cystathionine <=> L-Homocysteine. L-Cystathionine + H2O <=> L-Homocysteine + Ammonia + Pyruvate (R01286, EC 4.4.1.13). Catalysed by cysteine-S-conjugate beta-lyase: LK443_00780, LK443_01065.
Coproporphyrin III <=> Fe-coproporphyrin III. Fe-coproporphyrin III + 2 H+ <=> Coproporphyrin III + Fe2+ (R11329, EC 4.99.1.9). Catalysed by protoporphyrin/coproporphyrin ferrochelatase: hemH.
Nicotinate D-ribonucleotide <=> Deamino-NAD+. ATP + Nicotinate D-ribonucleotide <=> Diphosphate + Deamino-NAD+ (R03005, EC 2.7.7.18). Catalysed by nicotinate-nucleotide adenylyltransferase: LK443_06120.
Deamino-NAD+ <=> NAD+. ATP + Deamino-NAD+ + Ammonia <=> AMP + Diphosphate + NAD+ (R00189, EC 6.3.1.5). Catalysed by NAD+ synthase: nadE (LK443_01465).
L-Leucine <=> 4-Methyl-2-oxopentanoate. L-Leucine + 2-Oxoglutarate <=> 4-Methyl-2-oxopentanoate + L-Glutamate (R01090, EC 2.6.1.42). Catalysed by branched-chain amino acid aminotransferase: LK443_01045.
Enzyme N6-(dihydrolipoyl)lysine <=> Enzyme N6-(lipoyl)lysine. Enzyme N6-(dihydrolipoyl)lysine + NAD+ <=> Enzyme N6-(lipoyl)lysine + NADH + H+ (R07618, EC 1.8.1.4). Catalysed by dihydrolipoyl dehydrogenase: lpdA.
D-Fructose 6-phosphate <=> D-Mannose 6-phosphate. D-Mannose 6-phosphate <=> D-Fructose 6-phosphate (R00772, EC 5.3.1.8). Catalysed by mannose-6-phosphate isomerase: manA (LK443_00885).
Oxaloacetate <=> L-Aspartate. L-Aspartate + 2-Oxoglutarate <=> Oxaloacetate + L-Glutamate (R00355, EC 2.6.1.1). Catalysed by aspartate aminotransferase: LK443_06805.
Anthraniloyl-CoA <=> 2-Methylquinolin-4-ol. Anthraniloyl-CoA + 2 Malonyl-CoA <=> 2-Methylquinolin-4-ol + 3 CO2 + 3 CoA (R12049, EC 2.3.1.-). Catalysed by acyl carrier protein: acpP (LK443_05530).
2-Dehydropantoate <=> (R)-Pantoate. (R)-Pantoate + NADP+ <=> 2-Dehydropantoate + NADPH + H+ (R02472, EC 1.1.1.169). Catalysed by 2-dehydropantoate 2-reductase: LK443_01490, LK443_04380.
7-Carboxy-7-carbaguanine <=> 7-Cyano-7-carbaguanine. 2 ATP + Ammonia + 7-Carboxy-7-carbaguanine <=> 2 AMP + 2 Diphosphate + 7-Cyano-7-carbaguanine (R09978, EC 6.3.4.20). Catalysed by 7-cyano-7-deazaguanine synthase: queC (LK443_05235).
7-Cyano-7-carbaguanine <=> 7-Aminomethyl-7-carbaguanine. 7-Aminomethyl-7-carbaguanine + 2 NADP+ <=> 7-Cyano-7-carbaguanine + 2 NADPH + 2 H+ (R07605, EC 1.7.1.13). Catalysed by 7-cyano-7-deazaguanine reductase: queF (LK443_05230).
Adenosine <=> Inosine. Adenosine + H2O <=> Inosine + Ammonia (R01560, EC 3.5.4.4). Catalysed by adenosine deaminase: add (LK443_06970).
Inosine <=> Hypoxanthine. Inosine + Orthophosphate <=> Hypoxanthine + alpha-D-Ribose 1-phosphate (R01863, EC 2.4.2.1). Catalysed by purine-nucleoside phosphorylase: LK443_08680; purine-nucleoside phosphorylase: deoD.
Thiamin monophosphate <=> Thiamine. Thiamin monophosphate + H2O <=> Thiamine + Orthophosphate (R02135, EC 3.1.3.100). Catalysed by ribosome biogenesis GTPase / thiamine phosphate phosphatase: rsgA (LK443_05035).
Thiamine <=> Thiamin diphosphate. ATP + Thiamine <=> AMP + Thiamin diphosphate (R00619, EC 2.7.6.2). Catalysed by thiamine pyrophosphokinase: LK443_05045.
Ammonia <=> L-Glutamine. ATP + L-Glutamate + Ammonia <=> ADP + Orthophosphate + L-Glutamine (R00253, EC 6.3.1.2). Catalysed by glutamine synthetase: glnA (LK443_01335).
Carbamoyl phosphate <=> L-Citrulline. Carbamoyl phosphate + L-Ornithine <=> Orthophosphate + L-Citrulline (R01398, EC 2.1.3.3). Catalysed by ornithine carbamoyltransferase: argF (LK443_00735).
D-Mannonate <=> 2-Dehydro-3-deoxy-D-gluconate. D-Mannonate <=> 2-Dehydro-3-deoxy-D-gluconate + H2O (R05606, EC 4.2.1.8). Catalysed by mannonate dehydratase: uxuA (LK443_02070).
L-Tyrosine <=> 3-(4-Hydroxyphenyl)pyruvate. L-Tyrosine + 2-Oxoglutarate <=> 3-(4-Hydroxyphenyl)pyruvate + L-Glutamate (R00734, EC 2.6.1.1). Catalysed by aspartate aminotransferase: LK443_06805.
L-Serine <=> Pyruvate. L-Serine <=> Pyruvate + Ammonia (R00220, EC 4.3.1.17). Catalysed by L-serine dehydratase: LK443_02910, sdaAA (LK443_02915).
S-Adenosyl-L-methionine <=> S-Adenosyl-L-homocysteine. S-Adenosyl-L-methionine + DNA cytosine <=> S-Adenosyl-L-homocysteine + 5-Methylcytosine in DNA (R04858, EC 2.1.1.37). Catalysed by DNA (cytosine-5)-methyltransferase 1: dcm (LK443_02260).
UMP <=> UDP. ATP + UMP <=> ADP + UDP (R00158, EC 2.7.4.22). Catalysed by uridylate kinase: pyrH (LK443_07590).
1D-myo-Inositol 3-phosphate <=> myo-Inositol. 1D-myo-Inositol 3-phosphate + H2O <=> myo-Inositol + Orthophosphate (R01187, EC 3.1.3.25). Catalysed by myo-inositol-1(or 4)-monophosphatase: LK443_06920.
Dihydrolipoylprotein <=> Lipoylprotein. Dihydrolipoylprotein + NAD+ <=> Lipoylprotein + NADH + H+ (R03815, EC 1.8.1.4). Catalysed by dihydrolipoyl dehydrogenase: lpdA.
UDP-alpha-D-galactose <=> UDP-glucose. UDP-glucose <=> UDP-alpha-D-galactose (R00291, EC 5.1.3.2). Catalysed by UDP-glucose 4-epimerase: galE (LK443_00575).
1-Acyl-sn-glycerol 3-phosphate <=> Phosphatidate. Phosphatidate + CoA <=> 1-Acyl-sn-glycerol 3-phosphate + Acyl-CoA (R02241, EC 2.3.1.51). Catalysed by 1-acyl-sn-glycerol-3-phosphate acyltransferase: LK443_07690.
(S)-1-Pyrroline-5-carboxylate <=> L-Proline. L-Proline + NAD+ <=> (S)-1-Pyrroline-5-carboxylate + NADH + H+ (R01248, EC 1.5.1.2). Catalysed by pyrroline-5-carboxylate reductase: proC.
1,6-Anhydro-N-acetyl-beta-muramate <=> N-Acetylmuramic acid 6-phosphate. ATP + 1,6-Anhydro-N-acetyl-beta-muramate + H2O <=> ADP + N-Acetylmuramic acid 6-phosphate (R12755, EC 2.7.1.170). Catalysed by anhydro-N-acetylmuramic acid kinase: LK443_04100.
Chorismate <=> Prephenate (R01715, EC 5.4.99.5). Catalysed by chorismate mutase: LK443_02550; chorismate mutase: LK443_08245.
Phenylpyruvate <=> L-Phenylalanine. L-Phenylalanine + 2-Oxoglutarate <=> Phenylpyruvate + L-Glutamate (R00694, EC 2.6.1.1). Catalysed by aspartate aminotransferase: LK443_06805.
Phosphatidate <=> CDP-diacylglycerol. CTP + Phosphatidate <=> Diphosphate + CDP-diacylglycerol (R01799, EC 2.7.7.41). Catalysed by phosphatidate cytidylyltransferase: LK443_08470.
Dihydrolipoylprotein <=> Enzyme N6-(dihydrolipoyl)lysine. Dihydrolipoylprotein + Lipoyl-carrier protein E2 <=> Glycine cleavage system H + Enzyme N6-(dihydrolipoyl)lysine (R12432, EC 2.3.1.204). Catalysed by lipoyl-[GcvH]:protein N-lipoyltransferase: LK443_02590.
D-Ribose 5-phosphate <=> 5-Phospho-alpha-D-ribose 1-diphosphate. ATP + D-Ribose 5-phosphate <=> AMP + 5-Phospho-alpha-D-ribose 1-diphosphate (R01049, EC 2.7.6.1). Catalysed by ribose-phosphate pyrophosphokinase: LK443_00875.
2-Oxoadipate <=> Glutaryl-CoA. 2-Oxoadipate + CoA + NAD+ <=> Glutaryl-CoA + CO2 + NADH + H+ (R01933, EC 1.2.1.-). Catalysed by dihydrolipoyl dehydrogenase: lpdA.
Octanoic acid <=> [Lipoyl-carrier protein E2]-N6-octanoyl-L-lysine. ATP + Octanoic acid + Lipoyl-carrier protein E2 <=> [Lipoyl-carrier protein E2]-N6-octanoyl-L-lysine + AMP + Diphosphate (R12429, EC 6.3.1.20). Catalysed by lipoate---protein ligase: LK443_04155, LK443_05135.
CoA <=> Acyl-carrier protein. CoA + Apo-[acyl-carrier protein] <=> Adenosine 3',5'-bisphosphate + Acyl-carrier protein (R01625, EC 2.7.8.7). Catalysed by holo-[acyl-carrier protein] synthase: acpS (LK443_05610).
Propanoyl-CoA <=> Propanoyl phosphate. Propanoyl-CoA + Orthophosphate <=> Propanoyl phosphate + CoA (R00921, EC 2.3.1.8). Catalysed by phosphate acetyltransferase: pta.
(4R)-4-Hydroxy-2-oxoglutarate <=> L-erythro-4-Hydroxyglutamate. L-erythro-4-Hydroxyglutamate + 2-Oxoglutarate <=> (4R)-4-Hydroxy-2-oxoglutarate + L-Glutamate (R05052, EC 2.6.1.1). Catalysed by aspartate aminotransferase: LK443_06805.
Pyridoxine <=> Pyridoxine phosphate. ATP + Pyridoxine <=> ADP + Pyridoxine phosphate (R01909, EC 2.7.1.35). Catalysed by pyridoxine kinase: LK443_00610.
Ammonia <=> Carbamoyl phosphate. ATP + Ammonia + HCO3- <=> ADP + Carbamoyl phosphate + H2O (R00150, EC 2.7.2.2). Catalysed by carbamate kinase: arcC (LK443_00720).
(S)-Lactate <=> (R)-Lactate (R01450, EC 5.1.2.1). Catalysed by lactate racemase: larA (LK443_03365).
Acetyl phosphate <=> Acetate. Acetyl phosphate + H2O <=> Acetate + Orthophosphate (R00317, EC 3.6.1.7). Catalysed by acylphosphatase: LK443_09100.
Pyruvate <=> Acetyl-CoA. Pyruvate + CoA + NAD+ <=> Acetyl-CoA + CO2 + NADH + H+ (R00209, EC 1.2.1.104). Catalysed by pyruvate dehydrogenase E1 component subunit alpha: pdhA (LK443_06890); pyruvate dehydrogenase E1 component subunit beta: LK443_06895; dihydrolipoyl dehydrogenase: lpdA; pyruvate dehydrogenase E2 component (dihydrolipoyllysine-residue acetyltransferase): LK443_06900.
Pyruvate <=> Acetyl-CoA. Acetyl-CoA + Formate <=> CoA + Pyruvate (R00212, EC 2.3.1.54). Catalysed by formate C-acetyltransferase: pflB (LK443_02880).
Pyruvate <=> (S)-Lactate. (S)-Lactate + NAD+ <=> Pyruvate + NADH + H+ (R00703, EC 1.1.1.27). Catalysed by L-lactate dehydrogenase: LK443_04500.
Pyruvate <=> L-Cysteine. L-Cysteine + H2O <=> Hydrogen sulfide + Pyruvate + Ammonia (R00782, EC 4.4.1.13). Catalysed by cysteine-S-conjugate beta-lyase: LK443_00780, LK443_01065.
L-Cystine <=> Thiocysteine. L-Cystine + H2O <=> Pyruvate + Ammonia + Thiocysteine (R02408, EC 4.4.1.13). Catalysed by cysteine-S-conjugate beta-lyase: LK443_00780, LK443_01065.
L-Cysteate <=> 3-Sulfopyruvate. L-Cysteate + 2-Oxoglutarate <=> 3-Sulfopyruvate + L-Glutamate (R02433, EC 2.6.1.1). Catalysed by aspartate aminotransferase: LK443_06805.
D-Alanine <=> D-Alanyl-D-alanine. ATP + 2 D-Alanine <=> ADP + Orthophosphate + D-Alanyl-D-alanine (R01150, EC 6.3.2.4). Catalysed by D-alanine-D-alanine ligase: LK443_05595.
D-Alanine <=> O-D-Alanyl-poly(ribitol phosphate). ATP + D-Alanine + Poly(ribitol phosphate) <=> AMP + Diphosphate + O-D-Alanyl-poly(ribitol phosphate) (R02718, EC 6.1.1.13). Catalysed by D-alanine--poly(phosphoribitol) ligase subunit 1: dltA (LK443_04560); D-alanine--poly(phosphoribitol) ligase subunit 2: dltC (LK443_04570).
3-Sulfinylpyruvate <=> 3-Sulfino-L-alanine. 3-Sulfino-L-alanine + 2-Oxoglutarate <=> 3-Sulfinylpyruvate + L-Glutamate (R02619, EC 2.6.1.1). Catalysed by aspartate aminotransferase: LK443_06805.
L-Cysteine + [Enzyme]-cysteine <=> [Enzyme]-S-sulfanylcysteine. [Enzyme]-cysteine + L-Cysteine <=> [Enzyme]-S-sulfanylcysteine + L-Alanine (R07460, EC 2.8.1.7). Catalysed by cysteine desulfurase: LK443_07100, LK443_08270.
Mercaptopyruvate <=> L-Cysteine. L-Cysteine + 2-Oxoglutarate <=> Mercaptopyruvate + Glutamate (R00896, EC 2.6.1.1). Catalysed by aspartate aminotransferase: LK443_06805.
Methylglyoxal <=> Hydroxyacetone. Methylglyoxal + NADPH + H+ <=> Hydroxyacetone + NADP+ (R02528, EC 1.1.1.-). Catalysed by NADP-dependent alcohol dehydrogenase: LK443_07900.
2-Oxoglutarate <=> Succinyl-CoA. 2-Oxoglutarate + CoA + NAD+ <=> Succinyl-CoA + CO2 + NADH + H+ (R08549, EC 1.2.1.105). Catalysed by dihydrolipoyl dehydrogenase: lpdA.
2-Hydroxy-6-oxoocta-2,4,7-trienoate <=> 3-Vinylcatechol. 3-Vinylcatechol + Oxygen <=> 2-Hydroxy-6-oxoocta-2,4,7-trienoate (R05404, EC 1.13.11.2). Catalysed by catechol 2,3-dioxygenase: LK443_03415, LK443_08430.
(S)-3-Hydroxyisobutyrate <=> (S)-Methylmalonate semialdehyde. (S)-3-Hydroxyisobutyrate + NAD+ <=> (S)-Methylmalonate semialdehyde + NADH + H+ (R05066, EC 1.1.1.31). Catalysed by 3-hydroxyisobutyrate dehydrogenase: LK443_06090.
2-Phenylacetamide <=> Phenylacetic acid. 2-Phenylacetamide + H2O <=> Phenylacetic acid + Ammonia (R02540, EC 3.5.1.4). Catalysed by amidase: LK443_00930, LK443_04125.
Glycerone phosphate <=> 2-Deoxy-5-keto-D-gluconic acid 6-phosphate. 2-Deoxy-5-keto-D-gluconic acid 6-phosphate <=> 3-Oxopropanoate + Glycerone phosphate (R05378, EC 4.1.2.29). Catalysed by 6-phospho-5-dehydro-2-deoxy-D-gluconate aldolase: fba (LK443_04585).
D-Ribulose 5-phosphate <=> D-Ribitol 5-phosphate. D-Ribitol 5-phosphate + NADP+ <=> D-Ribulose 5-phosphate + NADPH + H+ (R01525, EC 1.1.1.405). Catalysed by ribitol-5-phosphate 2-dehydrogenase (NADP+): LK443_06710.
GTP <=> Guanosine 3'-diphosphate 5'-triphosphate. ATP + GTP <=> AMP + Guanosine 3'-diphosphate 5'-triphosphate (R00429, EC 2.7.6.5). Catalysed by GTP pyrophosphokinase: LK443_09325.
Guanine <=> GMP. GMP + Diphosphate <=> Guanine + 5-Phospho-alpha-D-ribose 1-diphosphate (R01229, EC 2.4.2.22, 2.4.2.8). Catalysed by hypoxanthine phosphoribosyltransferase: hpt (LK443_04545); xanthine phosphoribosyltransferase: LK443_04170.
Xanthine <=> Xanthosine 5'-phosphate. Xanthosine 5'-phosphate + Diphosphate <=> Xanthine + 5-Phospho-alpha-D-ribose 1-diphosphate (R02142, EC 2.4.2.22, 2.4.2.8). Catalysed by hypoxanthine phosphoribosyltransferase: hpt; xanthine phosphoribosyltransferase: LK443_04170.
Xanthosine <=> Xanthine. Xanthosine + Orthophosphate <=> Xanthine + alpha-D-Ribose 1-phosphate (R02297, EC 2.4.2.1). Catalysed by purine-nucleoside phosphorylase: LK443_08680; purine-nucleoside phosphorylase: deoD.
dGTP <=> Deoxyguanosine. dGTP + H2O <=> Deoxyguanosine + Triphosphate (R01856, EC 3.1.5.1). Catalysed by dGTPase: LK443_06510.
Deoxyguanosine <=> Guanine. Deoxyguanosine + Orthophosphate <=> Guanine + 2-Deoxy-D-ribose 1-phosphate (R01969, EC 2.4.2.1). Catalysed by purine-nucleoside phosphorylase: LK443_08680; purine-nucleoside phosphorylase: deoD.
GTP <=> dGTP. GTP + Formate <=> dGTP + CO2 + H2O (R11633, EC 1.1.98.6). Catalysed by ribonucleoside-triphosphate reductase (formate): nrdD (LK443_05020).
Dihydrofolate <=> Folate. Dihydrofolate + NAD+ <=> Folate + NADH + H+ (R02235, EC 1.5.1.3). Catalysed by dihydrofolate reductase: LK443_07045.
Folate <=> Tetrahydrofolate. Tetrahydrofolate + 2 NAD+ <=> Folate + 2 NADH + 2 H+ (R00937, EC 1.5.1.3). Catalysed by dihydrofolate reductase: LK443_07045.
Folinic acid <=> 5,10-Methenyltetrahydrofolate. ATP + Folinic acid + H+ <=> ADP + Orthophosphate + 5,10-Methenyltetrahydrofolate (R02301, EC 6.3.3.2). Catalysed by 5-formyltetrahydrofolate cyclo-ligase: LK443_06630.
Tetrahydrofolate <=> 10-Formyltetrahydrofolate. L-Methionyl-tRNA + 10-Formyltetrahydrofolate <=> Tetrahydrofolate + N-Formylmethionyl-tRNA (R03940, EC 2.1.2.9). Catalysed by methionyl-tRNA formyltransferase: fmt (LK443_05775).
Folate <=> Tetrahydrofolate. Tetrahydrofolate + 2 NADP+ <=> Folate + 2 NADPH + 2 H+ (R00940, EC 1.5.1.3). Catalysed by dihydrofolate reductase: LK443_07045.
Dihydrofolate <=> Folate. Dihydrofolate + NADP+ <=> Folate + NADPH + H+ (R02236, EC 1.5.1.3). Catalysed by dihydrofolate reductase: LK443_07045.
Adenosine <=> Adenine. Adenosine + Orthophosphate <=> Adenine + alpha-D-Ribose 1-phosphate (R01561, EC 2.4.2.1). Catalysed by purine-nucleoside phosphorylase: LK443_08680; purine-nucleoside phosphorylase: deoD.
AMP <=> Adenine. AMP + Diphosphate <=> Adenine + 5-Phospho-alpha-D-ribose 1-diphosphate (R00190, EC 2.4.2.7). Catalysed by adenine phosphoribosyltransferase: LK443_08560.
dADP <=> dAMP. ATP + dAMP <=> ADP + dADP (R01547, EC 2.7.4.3). Catalysed by adenylate kinase: LK443_04300.
Deoxyadenosine <=> Deoxyinosine. Deoxyadenosine + H2O <=> Deoxyinosine + Ammonia (R02556, EC 3.5.4.4). Catalysed by adenosine deaminase: add.
Deoxyadenosine <=> Adenine. Deoxyadenosine + Orthophosphate <=> Adenine + 2-Deoxy-D-ribose 1-phosphate (R02557, EC 2.4.2.1). Catalysed by purine-nucleoside phosphorylase: LK443_08680; purine-nucleoside phosphorylase: deoD.
ATP <=> dATP. ATP + Formate <=> dATP + CO2 + H2O (R11634, EC 1.1.98.6). Catalysed by ribonucleoside-triphosphate reductase (formate): nrdD.
1-(5'-Phosphoribosyl)-5-amino-4-imidazolecarboxamide <=> 5-Amino-4-imidazolecarboxyamide. 1-(5'-Phosphoribosyl)-5-amino-4-imidazolecarboxamide + Diphosphate <=> 5-Amino-4-imidazolecarboxyamide + 5-Phospho-alpha-D-ribose 1-diphosphate (R04378, EC 2.4.2.7). Catalysed by adenine phosphoribosyltransferase: LK443_08560.
Hypoxanthine <=> Deoxyinosine. Deoxyinosine + Orthophosphate <=> Hypoxanthine + 2-Deoxy-D-ribose 1-phosphate (R02748, EC 2.4.2.1). Catalysed by purine-nucleoside phosphorylase: LK443_08680; purine-nucleoside phosphorylase: deoD.
IMP <=> Hypoxanthine. IMP + Diphosphate <=> Hypoxanthine + 5-Phospho-alpha-D-ribose 1-diphosphate (R01132, EC 2.4.2.8). Catalysed by hypoxanthine phosphoribosyltransferase: hpt.
IMP <=> GMP. IMP + Ammonia + NADP+ <=> GMP + NADPH + H+ (R01134, EC 1.7.1.7). Catalysed by GMP reductase: guaC (LK443_07925).
Dimethylallyl diphosphate <=> tRNA containing 6-isopentenyladenosine. Dimethylallyl diphosphate + tRNA adenine <=> Diphosphate + tRNA containing 6-isopentenyladenosine (R01122, EC 2.5.1.75). Catalysed by tRNA dimethylallyltransferase: miaA (LK443_08150).
2-Oxobutanoate <=> Propanoyl-CoA. 2-Oxobutanoate + CoA <=> Propanoyl-CoA + Formate (R06987, EC 2.3.1.54). Catalysed by formate C-acetyltransferase: pflB.
D-Fructose <=> D-Fructose 6-phosphate. ATP + D-Fructose <=> ADP + D-Fructose 6-phosphate (R00760, EC 2.7.1.4). Catalysed by fructokinase: LK443_00485.
D-Fructose 1-phosphate <=> D-Fructose 1,6-bisphosphate. ATP + D-Fructose 1-phosphate <=> ADP + D-Fructose 1,6-bisphosphate (R13203, EC 2.7.1.56). Catalysed by 1-phosphofructokinase: pfkB (LK443_01365).
D-Mannose <=> D-Mannose 6-phosphate. Protein N(pi)-phospho-L-histidine + D-Mannose <=> Protein histidine + D-Mannose 6-phosphate (R02630, EC 2.7.1.191). Catalysed by mannose PTS system EIIA component: LK443_02030; mannose PTS system EIIAB component: LK443_07465; mannose PTS system EIIC component: LK443_02050, LK443_07470; mannose PTS system EIID component: LK443_02045, LK443_07475.
beta-D-Glucose <=> beta-D-Glucose 6-phosphate. ATP + beta-D-Glucose <=> ADP + beta-D-Glucose 6-phosphate (R01600, EC 2.7.1.2). Catalysed by glucokinase: LK443_06640.
alpha-D-Glucose 6-phosphate <=> alpha-D-Glucose. Protein N(pi)-phospho-L-histidine + D-Glucose <=> Protein histidine + alpha-D-Glucose 6-phosphate (R02738, EC 2.7.1.199). Catalysed by sugar PTS system EIIA component: LK443_00765; glucose PTS system EIICB or EIICBA component: LK443_01430.
Cytidine <=> Uridine. Cytidine + H2O <=> Uridine + Ammonia (R01878, EC 3.5.4.5). Catalysed by cytidine deaminase: cdd (LK443_00015).
CMP <=> Cytidine. ATP + Cytidine <=> ADP + CMP (R00513, EC 2.7.1.48). Catalysed by uridine kinase: udk (LK443_08740).
CMP <=> Cytidine. UTP + Cytidine <=> UDP + CMP (R00516). Catalysed by uridine kinase: udk.
CMP <=> Cytidine. GTP + Cytidine <=> GDP + CMP (R00517, EC 2.7.1.48). Catalysed by uridine kinase: udk.
CMP <=> Cytidine. dATP + Cytidine <=> dADP + CMP (R01548). Catalysed by uridine kinase: udk.
CMP <=> Cytidine. dGTP + Cytidine <=> dGDP + CMP (R02091). Catalysed by uridine kinase: udk.
CMP <=> Cytidine. dCTP + Cytidine <=> dCDP + CMP (R02371). Catalysed by uridine kinase: udk.
CMP <=> Cytidine. dUTP + Cytidine <=> dUDP + CMP (R02372). Catalysed by uridine kinase: udk.
CDP <=> CMP. ATP + CMP <=> ADP + CDP (R00512, EC 2.7.4.25). Catalysed by CMP/dCMP kinase: cmk (LK443_00120).
dUDP <=> dUMP. ATP + dUMP <=> ADP + dUDP (R02098, EC 2.7.4.9). Catalysed by dTMP kinase: tmk.
dUTP <=> UTP. UTP + Formate <=> dUTP + CO2 + H2O (R11635, EC 1.1.98.6). Catalysed by ribonucleoside-triphosphate reductase (formate): nrdD.
CTP <=> dCTP. CTP + Formate <=> dCTP + CO2 + H2O (R11636, EC 1.1.98.6). Catalysed by ribonucleoside-triphosphate reductase (formate): nrdD.
L-Serine <=> Dehydroalanine. L-Serine <=> Dehydroalanine + H2O (R00590, EC 4.3.1.17). Catalysed by L-serine dehydratase: LK443_02910, sdaAA.
L-Serine <=> 5,10-Methylenetetrahydromethanopterin. L-Serine + 5,6,7,8-Tetrahydromethanopterin <=> 5,10-Methylenetetrahydromethanopterin + Glycine + H2O (R09099, EC 2.1.2.1). Catalysed by glycine hydroxymethyltransferase: LK443_04955.
Hydroxyproline <=> L-1-Pyrroline-3-hydroxy-5-carboxylate. Hydroxyproline + NAD+ <=> L-1-Pyrroline-3-hydroxy-5-carboxylate + NADH + H+ (R03291, EC 1.5.1.2). Catalysed by pyrroline-5-carboxylate reductase: proC.
Hydroxyproline <=> L-1-Pyrroline-3-hydroxy-5-carboxylate. Hydroxyproline + NADP+ <=> L-1-Pyrroline-3-hydroxy-5-carboxylate + NADPH + H+ (R03293, EC 1.5.1.2). Catalysed by pyrroline-5-carboxylate reductase: proC.
alpha-D-Ribose 1-phosphate <=> D-Ribose 5-phosphate (R01057, EC 5.4.2.2, 5.4.2.7). Catalysed by phosphoglucomutase: LK443_01475; phosphopentomutase: deoB (LK443_08685).
UMP <=> Uracil. UMP + Diphosphate <=> Uracil + 5-Phospho-alpha-D-ribose 1-diphosphate (R00966, EC 2.4.2.9). Catalysed by uracil phosphoribosyltransferase: upp (LK443_04960); pyrimidine operon attenuation protein / uracil phosphoribosyltransferase: pyrR (LK443_07575).
UMP <=> Uridine. UTP + Uridine <=> UDP + UMP (R00967). Catalysed by uridine kinase: udk.
UMP <=> Uridine. GTP + Uridine <=> GDP + UMP (R00968, EC 2.7.1.48). Catalysed by uridine kinase: udk.
UMP <=> Uridine. ITP + Uridine <=> IDP + UMP (R00970). Catalysed by uridine kinase: udk.
UMP <=> Uridine. dGTP + Uridine <=> dGDP + UMP (R01880). Catalysed by uridine kinase: udk.
UMP <=> Uridine. dTTP + Uridine <=> dTDP + UMP (R02097). Catalysed by uridine kinase: udk.
UMP <=> Uridine. dCTP + Uridine <=> dCDP + UMP (R02327). Catalysed by uridine kinase: udk.
UMP <=> Uridine. dUTP + Uridine <=> dUDP + UMP (R02332). Catalysed by uridine kinase: udk.
Thiamin diphosphate <=> Thiamin monophosphate. Thiamin diphosphate + H2O <=> Thiamin monophosphate + Orthophosphate (R00615, EC 3.6.1.-). Catalysed by ribosome biogenesis GTPase / thiamine phosphate phosphatase: rsgA.
Thiamin diphosphate <=> Thiamin triphosphate. Thiamin diphosphate + ADP <=> Thiamin triphosphate + AMP (R11319, EC 2.7.4.3). Catalysed by adenylate kinase: LK443_04300.
Inositol 1-phosphate <=> myo-Inositol. Inositol 1-phosphate + H2O <=> myo-Inositol + Orthophosphate (R01185, EC 3.1.3.25). Catalysed by myo-inositol-1(or 4)-monophosphatase: LK443_06920.
meso-2,6-Diaminoheptanedioate <=> UDP-N-acetylmuramoyl-L-alanyl-gamma-D-glutamyl-meso-2,6-diaminopimelate. ATP + UDP-N-acetylmuramoyl-L-alanyl-D-glutamate + meso-2,6-Diaminoheptanedioate <=> ADP + Orthophosphate + UDP-N-acetylmuramoyl-L-alanyl-gamma-D-glutamyl-meso-2,6-diaminopimelate (R02788, EC 6.3.2.13). Catalysed by UDP-N-acetylmuramoyl-L-alanyl-D-glutamate--2,6-diaminopimelate ligase: LK443_06185.
UDP-N-acetylmuramoyl-L-alanyl-gamma-D-glutamyl-meso-2,6-diaminopimelate <=> UDP-N-acetylmuramoyl-L-alanyl-D-glutamyl-6-carboxy-L-lysyl-D-alanyl-D-alanine. ATP + UDP-N-acetylmuramoyl-L-alanyl-gamma-D-glutamyl-meso-2,6-diaminopimelate + D-Alanyl-D-alanine <=> ADP + Orthophosphate + UDP-N-acetylmuramoyl-L-alanyl-D-glutamyl-6-carboxy-L-lysyl-D-alanyl-D-alanine (R04617, EC 6.3.2.10). Catalysed by UDP-N-acetylmuramoyl-tripeptide--D-alanyl-D-alanine ligase: LK443_05600.
UDP-N-acetylmuramoyl-L-alanyl-D-glutamyl-6-carboxy-L-lysyl-D-alanyl-D-alanine <=> Undecaprenyl-diphospho-N-acetylmuramoyl-L-alanyl-D-glutamyl-meso-2,6-diaminopimeloyl-D-alanyl-D-alanine. UDP-N-acetylmuramoyl-L-alanyl-D-glutamyl-6-carboxy-L-lysyl-D-alanyl-D-alanine + di-trans,poly-cis-Undecaprenyl phosphate <=> UMP + Undecaprenyl-diphospho-N-acetylmuramoyl-L-alanyl-D-glutamyl-meso-2,6-diaminopimeloyl-D-alanyl-D-alanine (R05630, EC 2.7.8.13). Catalysed by phospho-N-acetylmuramoyl-pentapeptide-transferase: mraY (LK443_06190).
Undecaprenyl-diphospho-N-acetylmuramoyl-L-alanyl-D-glutamyl-meso-2,6-diaminopimeloyl-D-alanyl-D-alanine <=> Undecaprenyl-diphospho-N-acetylmuramoyl-(N-acetylglucosamine)-L-alanyl-D-glutamyl-meso-2,6-diaminopimeloyl-D-alanyl-D-alanine. Undecaprenyl-diphospho-N-acetylmuramoyl-L-alanyl-D-glutamyl-meso-2,6-diaminopimeloyl-D-alanyl-D-alanine + UDP-N-acetyl-alpha-D-glucosamine <=> Undecaprenyl-diphospho-N-acetylmuramoyl-(N-acetylglucosamine)-L-alanyl-D-glutamyl-meso-2,6-diaminopimeloyl-D-alanyl-D-alanine + UDP (R05032, EC 2.4.1.227). Catalysed by UDP-N-acetylglucosamine--N-acetylmuramyl-(pentapeptide) pyrophosphoryl-undecaprenol N-acetylglucosamine transferase: murG (LK443_06200).
Sucrose <=> D-Glucose + D-Fructose. Sucrose + H2O <=> D-Fructose + D-Glucose (R00801, EC 3.2.1.20, 3.2.1.26). Catalysed by alpha-glucosidase: LK443_03970; beta-fructofuranosidase: LK443_05355.
Sucrose <=> D-Glucose 1-phosphate. Sucrose + Orthophosphate <=> D-Fructose + D-Glucose 1-phosphate (R00803, EC 2.4.1.7). Catalysed by sucrose phosphorylase: gtfA (LK443_07215).
alpha,alpha'-Trehalose 6-phosphate <=> D-Glucose. H2O + alpha,alpha'-Trehalose 6-phosphate <=> D-Glucose + D-Glucose 6-phosphate (R00837, EC 3.2.1.122). Catalysed by maltose-6'-phosphate glucosidase: LK443_03400.
L-Xylulose <=> L-Xylulose 1-phosphate. ATP + L-Xylulose <=> ADP + L-Xylulose 1-phosphate (R01902, EC 2.7.1.5). Catalysed by rhamnulokinase: LK443_04675.

Name of this pathway: Metabolic pathways - Granulicatella elegans
KEGG pathway geg01100
